Maribacter_algarum (AuReMe/HoloInteract): C4 photosynthetic carbon assimilation cycle, NAD-ME type
Organism: Maribacter algarum (ex Zhang et al. 2020)
3 reactions and 3 genes.

- (S)-malate + NAD+ ⇌ oxaloacetate + NADH + H+ in the cytosol. malate dehydrogenase, encoded by FEE95_RS00600.
- phosphoenolpyruvate + hydrogencarbonate → phosphate + oxaloacetate in the cytosol. phosphoenolpyruvate carboxylase, encoded by FEE95_RS15675.
- hydrogencarbonate + H+ ⇌ CO2 + H2O in the cytosol. carbonate dehydratase, encoded by FEE95_RS06975.